A KEGG organism pathway
Organism: Bacteroides ovatus (Prokaryotes > Bacteria > Bacteroidota > Bacteroides) (part 5 of 6)
Derived from the reference map by orthology, which does not show that the pathway is active here.

[Further reactions]
GTP <=> Guanosine 3'-diphosphate 5'-triphosphate. ATP + GTP <=> AMP + Guanosine 3'-diphosphate 5'-triphosphate (R00429, EC 2.7.6.5). Catalysed by GTP diphosphokinase / guanosine-3',5'-bis(diphosphate) 3'-diphosphatase: relA (Bovatus_00942), spoT (Bovatus_04282).
Guanosine 3'-diphosphate 5'-triphosphate <=> Guanosine 3',5'-bis(diphosphate). Guanosine 3'-diphosphate 5'-triphosphate + H2O <=> Guanosine 3',5'-bis(diphosphate) + Orthophosphate (R03409, EC 3.6.1.11, 3.6.1.40). Catalysed by exopolyphosphatase / guanosine-5'-triphosphate,3'-diphosphate pyrophosphatase: gppA (Bovatus_01208).
Guanosine 3',5'-bis(diphosphate) <=> GDP. Guanosine 3',5'-bis(diphosphate) + H2O <=> GDP + Diphosphate (R00336, EC 3.1.7.2). Catalysed by GTP diphosphokinase / guanosine-3',5'-bis(diphosphate) 3'-diphosphatase: relA, spoT.
GDP <=> GTP. GTP + Pyruvate <=> GDP + Phosphoenolpyruvate (R00430, EC 2.7.1.40). Catalysed by pyruvate kinase: pyk.
GTP <=> 3',5'-Cyclic GMP. GTP <=> 3',5'-Cyclic GMP + Diphosphate (R00434, EC 4.6.1.1). Catalysed by adenylate cyclase: Bovatus_03669.
Guanine <=> GMP. GMP + Diphosphate <=> Guanine + 5-Phospho-alpha-D-ribose 1-diphosphate (R01229, EC 2.4.2.22, 2.4.2.8). Catalysed by hypoxanthine phosphoribosyltransferase: hpt (Bovatus_04639); xanthine phosphoribosyltransferase: xpt (Bovatus_00275).
Xanthine <=> Xanthosine 5'-phosphate. Xanthosine 5'-phosphate + Diphosphate <=> Xanthine + 5-Phospho-alpha-D-ribose 1-diphosphate (R02142, EC 2.4.2.22, 2.4.2.8). Catalysed by hypoxanthine phosphoribosyltransferase: hpt; xanthine phosphoribosyltransferase: xpt.
Xanthosine 5'-phosphate <=> Xanthosine. Xanthosine 5'-phosphate + H2O <=> Xanthosine + Orthophosphate (R02719, EC 3.1.3.5). Catalysed by 5'-nucleotidase: yfkN_2; 5'/3'-nucleotidase: surE.
Xanthosine <=> Xanthine. Xanthosine + Orthophosphate <=> Xanthine + alpha-D-Ribose 1-phosphate (R02297, EC 2.4.2.1). Catalysed by purine-nucleoside phosphorylase: punA.
dGTP <=> dGMP. dGTP + H2O <=> dGMP + Diphosphate (R01855, EC 3.6.1.-). Catalysed by XTP/dITP diphosphohydrolase: Bovatus_03225.
dGTP <=> Deoxyguanosine. dGTP + H2O <=> Deoxyguanosine + Triphosphate (R01856, EC 3.1.5.1). Catalysed by dGTPase: dgt (Bovatus_03595).
Deoxyguanosine <=> dGMP. dGMP + H2O <=> Deoxyguanosine + Orthophosphate (R01968, EC 3.1.3.5). Catalysed by 5'-nucleotidase: yfkN_2; 5'/3'-nucleotidase: surE.
Deoxyguanosine <=> Guanine. Deoxyguanosine + Orthophosphate <=> Guanine + 2-Deoxy-D-ribose 1-phosphate (R01969, EC 2.4.2.1). Catalysed by purine-nucleoside phosphorylase: punA.
GTP <=> dGTP. GTP + Formate <=> dGTP + CO2 + H2O (R11633, EC 1.1.98.6). Catalysed by ribonucleoside-triphosphate reductase (formate): Bovatus_01430, nrdD (Bovatus_01976).
Dihydrofolate <=> Folate. Dihydrofolate + NAD+ <=> Folate + NADH + H+ (R02235, EC 1.5.1.3). Catalysed by dihydrofolate reductase: folA.
Folate <=> Tetrahydrofolate. Tetrahydrofolate + 2 NAD+ <=> Folate + 2 NADH + 2 H+ (R00937, EC 1.5.1.3). Catalysed by dihydrofolate reductase: folA.
Tetrahydrofolate <=> 10-Formyltetrahydrofolate. 10-Formyltetrahydrofolate + H2O <=> Formate + Tetrahydrofolate (R00944, EC 3.5.1.10). Catalysed by formyltetrahydrofolate deformylase: purU (Bovatus_01415).
Tetrahydrofolate <=> Folinic acid. Folinic acid + L-Glutamate <=> Tetrahydrofolate + N-Formyl-L-glutamate (R03189, EC 2.1.2.5). Catalysed by glutamate formiminotransferase / 5-formyltetrahydrofolate cyclo-ligase: Bovatus_02751.
Folinic acid <=> 5,10-Methenyltetrahydrofolate. ATP + Folinic acid + H+ <=> ADP + Orthophosphate + 5,10-Methenyltetrahydrofolate (R02301, EC 6.3.3.2). Catalysed by glutamate formiminotransferase / 5-formyltetrahydrofolate cyclo-ligase: Bovatus_02751; 5-formyltetrahydrofolate cyclo-ligase: Bovatus_04525.
Tetrahydrofolate <=> 10-Formyltetrahydrofolate. L-Methionyl-tRNA + 10-Formyltetrahydrofolate <=> Tetrahydrofolate + N-Formylmethionyl-tRNA (R03940, EC 2.1.2.9). Catalysed by methionyl-tRNA formyltransferase: fmt (Bovatus_04089).
Tetrahydrofolate <=> 5,10-Methenyltetrahydrofolate. 5'-Phosphoribosylglycinamide + 5,10-Methenyltetrahydrofolate + H2O <=> 5'-Phosphoribosyl-N-formylglycinamide + Tetrahydrofolate (R04326, EC 2.1.2.2). Catalysed by phosphoribosylglycinamide formyltransferase 1: purN.
Folate <=> Tetrahydrofolate. Tetrahydrofolate + 2 NADP+ <=> Folate + 2 NADPH + 2 H+ (R00940, EC 1.5.1.3). Catalysed by dihydrofolate reductase: folA.
Dihydrofolate <=> Folate. Dihydrofolate + NADP+ <=> Folate + NADPH + H+ (R02236, EC 1.5.1.3). Catalysed by dihydrofolate reductase: folA.
L-Methionine <=> Methanethiol. O-Acetyl-L-homoserine + Methanethiol <=> L-Methionine + Acetate (R00651, EC 2.5.1.49). Catalysed by O-acetylhomoserine (thiol)-lyase: mdeA_1 (Bovatus_01942), mdeA_2 (Bovatus_02371), mdeA_3 (Bovatus_04924).
Adenylyl sulfate <=> P1,P4-Bis(5'-adenosyl)tetraphosphate. Adenylyl sulfate + ATP <=> Sulfate + P1,P4-Bis(5'-adenosyl)tetraphosphate (R01618, EC 2.7.7.53). Catalysed by ATP adenylyltransferase: Bovatus_04777.
AMP <=> Adenine. AMP + H2O <=> Adenine + D-Ribose 5-phosphate (R00182, EC 3.2.2.4). Catalysed by AMP nucleosidase: amn (Bovatus_00758).
Adenosine <=> Adenine. Adenosine + Orthophosphate <=> Adenine + alpha-D-Ribose 1-phosphate (R01561, EC 2.4.2.1). Catalysed by purine-nucleoside phosphorylase: punA; purine-nucleoside/S-methyl-5'-thioadenosine phosphorylase / adenosine deaminase: Bovatus_04642.
AMP <=> Adenine. AMP + Diphosphate <=> Adenine + 5-Phospho-alpha-D-ribose 1-diphosphate (R00190, EC 2.4.2.7). Catalysed by adenine phosphoribosyltransferase: apt (Bovatus_03358).
P1,P4-Bis(5'-adenosyl)tetraphosphate <=> ADP. ADP + ATP <=> Orthophosphate + P1,P4-Bis(5'-adenosyl)tetraphosphate (R00126, EC 2.7.7.53). Catalysed by ATP adenylyltransferase: Bovatus_04777.
ATP <=> 3',5'-Cyclic AMP. ATP <=> 3',5'-Cyclic AMP + Diphosphate (R00089, EC 4.6.1.1). Catalysed by adenylate cyclase: Bovatus_03669.
dATP <=> dADP. dATP + Pyruvate <=> dADP + Phosphoenolpyruvate (R01138, EC 2.7.1.40). Catalysed by pyruvate kinase: pyk.
dADP <=> dAMP. ATP + dAMP <=> ADP + dADP (R01547, EC 2.7.4.3). Catalysed by adenylate kinase: adk.
dAMP <=> Deoxyadenosine. dAMP + H2O <=> Deoxyadenosine + Orthophosphate (R02088, EC 3.1.3.5). Catalysed by 5'-nucleotidase: yfkN_2; 5'/3'-nucleotidase: surE.
Deoxyadenosine <=> Adenine. Deoxyadenosine + Orthophosphate <=> Adenine + 2-Deoxy-D-ribose 1-phosphate (R02557, EC 2.4.2.1). Catalysed by purine-nucleoside phosphorylase: punA.
ATP <=> dATP. ATP + Formate <=> dATP + CO2 + H2O (R11634, EC 1.1.98.6). Catalysed by ribonucleoside-triphosphate reductase (formate): Bovatus_01430, nrdD.
L-Methionine <=> L-Methionine S-oxide. L-Methionine + Thioredoxin disulfide + H2O <=> L-Methionine S-oxide + Thioredoxin (R02025, EC 1.8.4.14). Catalysed by L-methionine (R)-S-oxide reductase: msrC (Bovatus_01865).
Cob(I)yrinate a,c diamide <=> Adenosyl cobyrinate a,c diamide. Cob(I)yrinate a,c diamide + ATP <=> Adenosyl cobyrinate a,c diamide + Triphosphate (R05220, EC 2.5.1.17). Catalysed by cob(I)alamin adenosyltransferase: yvqK; cob(I)alamin adenosyltransferase: btuR.
1-(5'-Phosphoribosyl)-5-amino-4-imidazolecarboxamide <=> 5-Amino-4-imidazolecarboxyamide. 1-(5'-Phosphoribosyl)-5-amino-4-imidazolecarboxamide + Diphosphate <=> 5-Amino-4-imidazolecarboxyamide + 5-Phospho-alpha-D-ribose 1-diphosphate (R04378, EC 2.4.2.7). Catalysed by adenine phosphoribosyltransferase: apt.
Hypoxanthine <=> Deoxyinosine. Deoxyinosine + Orthophosphate <=> Hypoxanthine + 2-Deoxy-D-ribose 1-phosphate (R02748, EC 2.4.2.1). Catalysed by purine-nucleoside phosphorylase: punA.
IMP <=> Hypoxanthine. IMP + Diphosphate <=> Hypoxanthine + 5-Phospho-alpha-D-ribose 1-diphosphate (R01132, EC 2.4.2.8). Catalysed by hypoxanthine phosphoribosyltransferase: hpt.
Dimethylallyl diphosphate <=> tRNA containing 6-isopentenyladenosine. Dimethylallyl diphosphate + tRNA adenine <=> Diphosphate + tRNA containing 6-isopentenyladenosine (R01122, EC 2.5.1.75). Catalysed by tRNA dimethylallyltransferase: miaA_1 (Bovatus_04485), miaA_2 (Bovatus_04555).
3-Methyl-2-oxobutanoic acid <=> [Dihydrolipoyllysine-residue (2-methylpropanoyl)transferase] S-(2-methylpropanoyl)dihydrolipoyllysine. 3-Methyl-2-oxobutanoic acid + Enzyme N6-(lipoyl)lysine <=> [Dihydrolipoyllysine-residue (2-methylpropanoyl)transferase] S-(2-methylpropanoyl)dihydrolipoyllysine + CO2 (R01701, EC 1.2.4.4). Catalysed by 2-oxoisovalerate dehydrogenase E1 component: bfmBAB.
2-Oxobutanoate <=> Propanoyl-CoA. 2-Oxobutanoate + CoA <=> Propanoyl-CoA + Formate (R06987, EC 2.3.1.54). Catalysed by formate C-acetyltransferase: pflB.
2-Oxobutanoate <=> 2-(alpha-Hydroxypropyl)thiamine diphosphate. 2-Oxobutanoate + Thiamin diphosphate <=> 2-(alpha-Hydroxypropyl)thiamine diphosphate + CO2 (R10996, EC 1.2.4.4). Catalysed by 2-oxoisovalerate dehydrogenase E1 component: bfmBAB.
2-(alpha-Hydroxypropyl)thiamine diphosphate <=> Enzyme N6-(S-propyldihydrolipoyl)lysine. 2-(alpha-Hydroxypropyl)thiamine diphosphate + Enzyme N6-(lipoyl)lysine <=> Enzyme N6-(S-propyldihydrolipoyl)lysine + Thiamin diphosphate (R10997, EC 1.2.4.4). Catalysed by 2-oxoisovalerate dehydrogenase E1 component: bfmBAB.
(S)-3-Methyl-2-oxopentanoic acid <=> [Dihydrolipoyllysine-residue (2-methylpropanoyl)transferase] S-(2-methylbutanoyl)dihydrolipoyllysine. (S)-3-Methyl-2-oxopentanoic acid + Enzyme N6-(lipoyl)lysine <=> [Dihydrolipoyllysine-residue (2-methylpropanoyl)transferase] S-(2-methylbutanoyl)dihydrolipoyllysine + CO2 (R04225, EC 1.2.4.4). Catalysed by 2-oxoisovalerate dehydrogenase E1 component: bfmBAB.
alpha-D-Glucose <=> D-Fructose (R00878, EC 5.3.1.5). Catalysed by xylose isomerase: xylA_1 (Bovatus_00827).
D-Fructose <=> D-Fructose 6-phosphate. ATP + D-Fructose <=> ADP + D-Fructose 6-phosphate (R00760, EC 2.7.1.1, 2.7.1.4). Catalysed by hexokinase: Bovatus_02430; fructokinase: frlD (Bovatus_01823), rbsK_2 (Bovatus_03390).
D-Fructose 1-phosphate <=> Glycerone phosphate. D-Fructose 1-phosphate <=> Glycerone phosphate + D-Glyceraldehyde (R02568, EC 4.1.2.13). Catalysed by fructose-bisphosphate aldolase, class II: fda; fructose-bisphosphate aldolase, class I: fbaB.
alpha-D-Glucose <=> beta-D-Glucose (R01602, EC 5.1.3.3). Catalysed by aldose 1-epimerase: mro_1, mro_2, mro_3.
beta-D-Glucose <=> beta-D-Glucose 6-phosphate. ATP + beta-D-Glucose <=> ADP + beta-D-Glucose 6-phosphate (R01600, EC 2.7.1.1, 2.7.1.2). Catalysed by hexokinase: Bovatus_02430; glucokinase: nagK, glkA, glcK.
alpha-D-Glucose <=> Dextrin. Dextrin + H2O <=> D-Glucose + Dextrin (R01791, EC 3.2.1.3). Catalysed by glucan 1,4-alpha-glucosidase: Bovatus_03808, Bovatus_04772.
CTP <=> CMP. CTP + H2O <=> CMP + Diphosphate (R00515, EC 3.6.1.-). Catalysed by nucleoside triphosphate pyrophosphatase: maf (Bovatus_01757).
CMP <=> Cytidine. CMP + H2O <=> Cytidine + Orthophosphate (R00511, EC 3.1.3.5, 3.1.3.-). Catalysed by 5'-nucleotidase: yfkN_2; 5'/3'-nucleotidase: surE; pyrimidine 5'-nucleotidase: yfnB (Bovatus_02332).
Cytidine <=> Uridine. Cytidine + H2O <=> Uridine + Ammonia (R01878, EC 3.5.4.5). Catalysed by cytidine deaminase: cdd (Bovatus_01623).
CMP <=> Cytidine. ATP + Cytidine <=> ADP + CMP (R00513, EC 2.7.1.48). Catalysed by uridine kinase: udk (Bovatus_00077), thrZ (Bovatus_02677).
CMP <=> Cytidine. UTP + Cytidine <=> UDP + CMP (R00516). Catalysed by uridine kinase: udk, thrZ.
CMP <=> Cytidine. GTP + Cytidine <=> GDP + CMP (R00517, EC 2.7.1.48). Catalysed by uridine kinase: udk, thrZ.
CMP <=> Cytidine. dATP + Cytidine <=> dADP + CMP (R01548). Catalysed by uridine kinase: udk, thrZ.
CMP <=> Cytidine. dGTP + Cytidine <=> dGDP + CMP (R02091). Catalysed by uridine kinase: udk, thrZ.
CMP <=> Cytidine. dCTP + Cytidine <=> dCDP + CMP (R02371). Catalysed by uridine kinase: udk, thrZ.
CMP <=> Cytidine. dUTP + Cytidine <=> dUDP + CMP (R02372). Catalysed by uridine kinase: udk, thrZ.
CDP <=> CMP. ATP + CMP <=> ADP + CDP (R00512, EC 2.7.4.25). Catalysed by CMP/dCMP kinase: cmk (Bovatus_02098).
dUMP <=> dCMP. dCMP + H2O <=> dUMP + Ammonia (R01663, EC 3.5.4.12). Catalysed by dCMP deaminase: tadA_2 (Bovatus_04527).
dUTP <=> UTP. UTP + Formate <=> dUTP + CO2 + H2O (R11635, EC 1.1.98.6). Catalysed by ribonucleoside-triphosphate reductase (formate): Bovatus_01430, nrdD.
CTP <=> dCTP. CTP + Formate <=> dCTP + CO2 + H2O (R11636, EC 1.1.98.6). Catalysed by ribonucleoside-triphosphate reductase (formate): Bovatus_01430, nrdD.
L-Lysine <=> (3S)-3,6-Diaminohexanoate (R00461, EC 5.4.3.2). Catalysed by lysine 2,3-aminomutase: eam (Bovatus_04693).
Glutaconyl-1-CoA <=> Crotonoyl-CoA. Glutaconyl-1-CoA <=> Crotonoyl-CoA + CO2 (R03028, EC 1.3.8.6, 7.2.4.5). Catalysed by carboxybiotin decarboxylase: gcdB_1, gcdB_2, madB.
L-Serine <=> Dehydroalanine. L-Serine <=> Dehydroalanine + H2O (R00590, EC 4.3.1.17). Catalysed by L-serine dehydratase: tdcG.
L-Serine <=> 5,10-Methylenetetrahydromethanopterin. L-Serine + 5,6,7,8-Tetrahydromethanopterin <=> 5,10-Methylenetetrahydromethanopterin + Glycine + H2O (R09099, EC 2.1.2.1). Catalysed by glycine hydroxymethyltransferase: glyA.
N-Acetyl-D-glucosamine <=> N-Acetyl-D-mannosamine (R01207, EC 5.1.3.8). Catalysed by N-acylglucosamine 2-epimerase: ce_1 (Bovatus_00289), ce_2 (Bovatus_00309), ce_3 (Bovatus_00651).
Chitobiose <=> N-Acetyl-D-glucosamine. Chitobiose + H2O <=> 2 N-Acetyl-D-glucosamine (R00022, EC 3.2.1.52). Catalysed by hexosaminidase: exo_I_1, exo_I_2, exo_I_3, exo_I_4, exo_I_5, chb_1, chb_2, exo_I_6, chb_3, chb_4, Bovatus_03792, Bovatus_03981, exo_I_7.
Uroporphyrinogen I <=> Coproporphyrinogen I. Uroporphyrinogen I <=> Coproporphyrinogen I + 4 CO2 (R04972, EC 4.1.1.37). Catalysed by uroporphyrinogen decarboxylase: hemE.
Hydroxyproline <=> L-1-Pyrroline-3-hydroxy-5-carboxylate. Hydroxyproline + NAD+ <=> L-1-Pyrroline-3-hydroxy-5-carboxylate + NADH + H+ (R03291, EC 1.5.1.2). Catalysed by pyrroline-5-carboxylate reductase: proC_1, proC_2.
Hydroxyproline <=> L-1-Pyrroline-3-hydroxy-5-carboxylate. Hydroxyproline + NADP+ <=> L-1-Pyrroline-3-hydroxy-5-carboxylate + NADPH + H+ (R03293, EC 1.5.1.2). Catalysed by pyrroline-5-carboxylate reductase: proC_1, proC_2.
alpha-D-Ribose 1-phosphate <=> D-Ribose 5-phosphate (R01057, EC 5.4.2.2). Catalysed by phosphoglucomutase: pgcA.
UMP <=> UTP. UTP + H2O <=> UMP + Diphosphate (R00662, EC 3.6.1.-). Catalysed by nucleoside triphosphate pyrophosphatase: maf.
UMP <=> Uridine. UMP + H2O <=> Uridine + Orthophosphate (R00963, EC 3.1.3.5, 3.1.3.-). Catalysed by 5'-nucleotidase: yfkN_2; 5'/3'-nucleotidase: surE; pyrimidine 5'-nucleotidase: yfnB.
UMP <=> Uracil. UMP + Diphosphate <=> Uracil + 5-Phospho-alpha-D-ribose 1-diphosphate (R00966, EC 2.4.2.9). Catalysed by uracil phosphoribosyltransferase: upp (Bovatus_02856).
UMP <=> Uridine. UTP + Uridine <=> UDP + UMP (R00967). Catalysed by uridine kinase: udk, thrZ.
UMP <=> Uridine. GTP + Uridine <=> GDP + UMP (R00968, EC 2.7.1.48). Catalysed by uridine kinase: udk, thrZ.
UMP <=> Uridine. ITP + Uridine <=> IDP + UMP (R00970). Catalysed by uridine kinase: udk, thrZ.
UMP <=> Uridine. dGTP + Uridine <=> dGDP + UMP (R01880). Catalysed by uridine kinase: udk, thrZ.
UMP <=> Uridine. dTTP + Uridine <=> dTDP + UMP (R02097). Catalysed by uridine kinase: udk, thrZ.
UMP <=> Uridine. dCTP + Uridine <=> dCDP + UMP (R02327). Catalysed by uridine kinase: udk, thrZ.
UMP <=> Uridine. dUTP + Uridine <=> dUDP + UMP (R02332). Catalysed by uridine kinase: udk, thrZ.
Thiamin diphosphate <=> Thiamin monophosphate. Thiamin diphosphate + H2O <=> Thiamin monophosphate + Orthophosphate (R00615, EC 3.6.1.-). Catalysed by ribosome biogenesis GTPase / thiamine phosphate phosphatase: rsgA_1, rsgA_2.
Thiamin diphosphate <=> Thiamin triphosphate. Thiamin diphosphate + ADP <=> Thiamin triphosphate + AMP (R11319, EC 2.7.4.3). Catalysed by adenylate kinase: adk.
Inositol 1-phosphate <=> myo-Inositol. Inositol 1-phosphate + H2O <=> myo-Inositol + Orthophosphate (R01185, EC 3.1.3.25). Catalysed by myo-inositol-1(or 4)-monophosphatase: suhB.
2-Polyprenyl-6-methoxy-1,4-benzoquinone <=> 2-Polyprenyl-3-methyl-6-methoxy-1,4-benzoquinone. 2-Polyprenyl-6-methoxy-1,4-benzoquinone + S-Adenosyl-L-methionine <=> 2-Polyprenyl-3-methyl-6-methoxy-1,4-benzoquinone + S-Adenosyl-L-homocysteine (R08774). Catalysed by demethylmenaquinone methyltransferase / 2-methoxy-6-polyprenyl-1,4-benzoquinol methylase: ubiE.
Links Ubiquinol and Ubiquinone. 2 Ubiquinol + Oxygen + 4 H+ <=> 2 Ubiquinone + 2 H2O + 4 H+ (R11325, EC 7.1.1.7). Catalysed by cytochrome bd ubiquinol oxidase subunit I: cydA (Bovatus_00455); cytochrome bd ubiquinol oxidase subunit II: cydB (Bovatus_00456).
meso-2,6-Diaminoheptanedioate <=> UDP-N-acetylmuramoyl-L-alanyl-gamma-D-glutamyl-meso-2,6-diaminopimelate. ATP + UDP-N-acetylmuramoyl-L-alanyl-D-glutamate + meso-2,6-Diaminoheptanedioate <=> ADP + Orthophosphate + UDP-N-acetylmuramoyl-L-alanyl-gamma-D-glutamyl-meso-2,6-diaminopimelate (R02788, EC 6.3.2.13). Catalysed by UDP-N-acetylmuramoyl-L-alanyl-D-glutamate--2,6-diaminopimelate ligase: murE (Bovatus_03587).
UDP-N-acetylmuramoyl-L-alanyl-gamma-D-glutamyl-meso-2,6-diaminopimelate <=> UDP-N-acetylmuramoyl-L-alanyl-D-glutamyl-6-carboxy-L-lysyl-D-alanyl-D-alanine. ATP + UDP-N-acetylmuramoyl-L-alanyl-gamma-D-glutamyl-meso-2,6-diaminopimelate + D-Alanyl-D-alanine <=> ADP + Orthophosphate + UDP-N-acetylmuramoyl-L-alanyl-D-glutamyl-6-carboxy-L-lysyl-D-alanyl-D-alanine (R04617, EC 6.3.2.10). Catalysed by Alr-MurF fusion protein: alr (Bovatus_04350); UDP-N-acetylmuramoyl-tripeptide--D-alanyl-D-alanine ligase: murF (Bovatus_03769).
UDP-N-acetylmuramoyl-L-alanyl-D-glutamyl-6-carboxy-L-lysyl-D-alanyl-D-alanine <=> Undecaprenyl-diphospho-N-acetylmuramoyl-L-alanyl-D-glutamyl-meso-2,6-diaminopimeloyl-D-alanyl-D-alanine. UDP-N-acetylmuramoyl-L-alanyl-D-glutamyl-6-carboxy-L-lysyl-D-alanyl-D-alanine + di-trans,poly-cis-Undecaprenyl phosphate <=> UMP + Undecaprenyl-diphospho-N-acetylmuramoyl-L-alanyl-D-glutamyl-meso-2,6-diaminopimeloyl-D-alanyl-D-alanine (R05630, EC 2.7.8.13). Catalysed by phospho-N-acetylmuramoyl-pentapeptide-transferase: mraY (Bovatus_03586).
Undecaprenyl-diphospho-N-acetylmuramoyl-L-alanyl-D-glutamyl-meso-2,6-diaminopimeloyl-D-alanyl-D-alanine <=> Undecaprenyl-diphospho-N-acetylmuramoyl-(N-acetylglucosamine)-L-alanyl-D-glutamyl-meso-2,6-diaminopimeloyl-D-alanyl-D-alanine. Undecaprenyl-diphospho-N-acetylmuramoyl-L-alanyl-D-glutamyl-meso-2,6-diaminopimeloyl-D-alanyl-D-alanine + UDP-N-acetyl-alpha-D-glucosamine <=> Undecaprenyl-diphospho-N-acetylmuramoyl-(N-acetylglucosamine)-L-alanyl-D-glutamyl-meso-2,6-diaminopimeloyl-D-alanyl-D-alanine + UDP (R05032, EC 2.4.1.227). Catalysed by UDP-N-acetylglucosamine--N-acetylmuramyl-(pentapeptide) pyrophosphoryl-undecaprenol N-acetylglucosamine transferase: murG (Bovatus_03583).
Sucrose <=> D-Glucose + D-Fructose. Sucrose + H2O <=> D-Fructose + D-Glucose (R00801, EC 3.2.1.20). Catalysed by alpha-glucosidase: Bovatus_00009, Bovatus_00960, Bovatus_02431, Bovatus_03166, yicI_6 (Bovatus_03177), yicI_10 (Bovatus_04099), Bovatus_04111, yicI_12 (Bovatus_04333).
alpha,alpha-Trehalose <=> D-Glucose. alpha,alpha-Trehalose + H2O <=> 2 D-Glucose (R00010, EC 3.2.1.28). Catalysed by alpha,alpha-trehalase: Bovatus_02421.
UDP-glucose <=> alpha,alpha'-Trehalose 6-phosphate. UDP-glucose + alpha-D-Glucose 6-phosphate <=> UDP + alpha,alpha'-Trehalose 6-phosphate (R02737, EC 2.4.1.15). Catalysed by trehalose 6-phosphate synthase/phosphatase: otsA (Bovatus_02420).
alpha,alpha'-Trehalose 6-phosphate <=> alpha,alpha-Trehalose. alpha,alpha'-Trehalose 6-phosphate + H2O <=> alpha,alpha-Trehalose + Orthophosphate (R02778, EC 3.1.3.12). Catalysed by trehalose 6-phosphate synthase/phosphatase: otsA.
Cellobiose <=> D-Glucose. Cellobiose + H2O <=> 2 D-Glucose (R00306, EC 3.2.1.21). Catalysed by beta-glucosidase: bglX_1, bglB_1, bglX_2, bglX_3, xyl3A_1, bglB_2, bglX_4, bglB_3, bglX_5, bglX_6, bglX_7, bglX_8, bglX_9, bglB_4, bglX_10, bglB_5, xyl3A_2, xyl3A_3, bglX_11.
Cellulose <=> Cellodextrin. Cellulose + H2O <=> Cellulose + Cellodextrin (R11307, EC 3.2.1.4). Catalysed by endoglucanase: eglS (Bovatus_03047), egl_1 (Bovatus_03051), egl_2 (Bovatus_03053), celD (Bovatus_03068), celA (Bovatus_03072).
Cellodextrin <=> Cellobiose. Cellodextrin + (n-2) H2O <=> (n-2) D-Glucose + Cellobiose (R02887, EC 3.2.1.21). Catalysed by beta-glucosidase: bglX_1, bglB_1, bglX_2, bglX_3, xyl3A_1, bglB_2, bglX_4, bglB_3, bglX_5, bglX_6, bglX_7, bglX_8, bglX_9, bglB_4, bglX_10, bglB_5, xyl3A_2, xyl3A_3, bglX_11.
Cellodextrin <=> Cellobiose (R11308, EC 3.2.1.4). Catalysed by endoglucanase: eglS, egl_1, egl_2, celD, celA.
beta-D-Glucoside <=> D-Glucose. beta-D-Glucoside + H2O <=> D-Glucose + ROH (R03527, EC 3.2.1.21). Catalysed by beta-glucosidase: bglX_1, bglB_1, bglX_2, bglX_3, xyl3A_1, bglB_2, bglX_4, bglB_3, bglX_5, bglX_6, bglX_7, bglX_8, bglX_9, bglB_4, bglX_10, bglB_5, xyl3A_2, xyl3A_3, bglX_11.
L-Xylulose <=> L-Xylulose 1-phosphate. ATP + L-Xylulose <=> ADP + L-Xylulose 1-phosphate (R01902, EC 2.7.1.5). Catalysed by rhamnulokinase: rhaB_1 (Bovatus_01283), rhaB_2 (Bovatus_03885).
L-Xylulose 1-phosphate <=> Glycolaldehyde. L-Xylulose 1-phosphate <=> Glycerone phosphate + Glycolaldehyde (R01785, EC 4.1.2.19). Catalysed by rhamnulose-1-phosphate aldolase: rhaD (Bovatus_03888).
L-Arabinose <=> L-Ribulose (R01761, EC 5.3.1.4). Catalysed by L-arabinose isomerase: araA (Bovatus_00208).
Phenylacetyl-CoA <=> Phenylacetic acid. Phenylacetyl-CoA + H2O <=> Phenylacetic acid + CoA (R09840, EC 3.1.2.-). Catalysed by acyl-CoA thioesterase: paaI (Bovatus_03469).
3-Hydroxyanthranilate <=> Cinnavalininate. 2 3-Hydroxyanthranilate + 4 Oxygen <=> Cinnavalininate + 2 Superoxide + 2 Hydrogen peroxide + 2 H+ (R02670, EC 1.11.1.6). Catalysed by catalase: katA (Bovatus_02026).
Nicotinate D-ribonucleotide <=> Nicotinate. Nicotinate D-ribonucleotide + Diphosphate + ADP + Orthophosphate <=> Nicotinate + 5-Phospho-alpha-D-ribose 1-diphosphate + ATP + H2O + H+ (R01724, EC 6.3.4.21). Catalysed by nicotinate phosphoribosyltransferase: pncB2 (Bovatus_01936).
Nicotinate D-ribonucleotide <=> Deamino-NAD+. Deamino-NAD+ + H2O <=> AMP + Nicotinate D-ribonucleotide (R03004, EC 3.6.1.22). Catalysed by NAD+ diphosphatase: nudC_1 (Bovatus_01630).
Nicotinate D-ribonucleotide <=> Nicotinate D-ribonucleoside. Nicotinate D-ribonucleotide + H2O <=> Nicotinate D-ribonucleoside + Orthophosphate (R03346, EC 3.1.3.5). Catalysed by 5'-nucleotidase: yfkN_2; 5'/3'-nucleotidase: surE.
Nicotinate D-ribonucleoside <=> Nicotinate. Nicotinate D-ribonucleoside + Orthophosphate <=> Nicotinate + alpha-D-Ribose 1-phosphate + H+ (R02295, EC 2.4.2.1). Catalysed by purine-nucleoside phosphorylase: punA.
NAD+ <=> NADP+. ATP + NAD+ <=> ADP + NADP+ (R00104, EC 2.7.1.23). Catalysed by NAD+ kinase: ppnK (Bovatus_04034).
NAD+ <=> Nicotinamide. NAD+ + Histone N6-acetyl-L-lysine + H2O <=> Nicotinamide + Histone-L-lysine + O-Acetyl-ADP-ribose + H+ (R10633, EC 2.3.1.286). Catalysed by NAD-dependent protein deacetylase/lipoamidase: cobB (Bovatus_03029).
NAD+ <=> Nicotinamide. NAD+ + Protein N6-acetyl-L-lysine + H2O <=> Nicotinamide + Protein lysine + O-Acetyl-ADP-ribose + H+ (R10634, EC 2.3.1.286). Catalysed by NAD-dependent protein deacetylase/lipoamidase: cobB.
dGDP <=> dGTP. dGTP + Pyruvate <=> dGDP + Phosphoenolpyruvate (R01858, EC 2.7.1.40). Catalysed by pyruvate kinase: pyk.
dGDP <=> dGMP. ATP + dGMP <=> ADP + dGDP (R02090, EC 2.7.4.8). Catalysed by guanylate kinase: gmk.
dCDP <=> dCMP. ATP + dCMP <=> ADP + dCDP (R01665, EC 2.7.4.25). Catalysed by CMP/dCMP kinase: cmk.
Links Enzyme N6-(lipoyl)lysine + 4-Methyl-2-oxopentanoate and [Dihydrolipoyllysine-residue (2-methylpropanoyl)transferase] S-(3-methylbutanoyl)dihydrolipoyllysine. 4-Methyl-2-oxopentanoate + Enzyme N6-(lipoyl)lysine <=> [Dihydrolipoyllysine-residue (2-methylpropanoyl)transferase] S-(3-methylbutanoyl)dihydrolipoyllysine + CO2 (R01702, EC 1.2.4.4). Catalysed by 2-oxoisovalerate dehydrogenase E1 component: bfmBAB.
1,4-beta-D-Mannan <=> D-Mannose. 1,4-beta-D-Mannan + (n-1) H2O <=> n D-Mannose (R01332, EC 3.2.1.78). Catalysed by mannan endo-1,4-beta-mannosidase: manA_1 (Bovatus_02927), manA_2 (Bovatus_02928).
L-Galactose <=> L-Galactono-1,5-lactone. L-Galactose + NADP+ <=> L-Galactono-1,5-lactone + NADPH + H+ (R12156, EC 1.1.1.-). Catalysed by L-galactose 1-dehydrogenase (NADP+): fdh (Bovatus_03711).
L-Galactono-1,5-lactone <=> L-Galactonate. L-Galactono-1,5-lactone + H2O <=> L-Galactonate (R12155, EC 3.1.1.-). Catalysed by L-galactono-1,5-lactonase: Bovatus_03712.
L-Galactonate <=> D-Tagaturonate. L-Galactonate + NAD+ <=> D-Tagaturonate + NADH + H+ (R12146, EC 1.1.1.414). Catalysed by L-galactonate 5-dehydrogenase: yjmD_1 (Bovatus_03714).
L-Alanine <=> Pyruvate. L-Alanine + NAD+ + H2O <=> Pyruvate + Ammonia + NADH + H+ (R00396, EC 1.4.1.1). Catalysed by alanine dehydrogenase: ald (Bovatus_01642).
L-Alanine <=> L-Aspartate. L-Aspartate <=> L-Alanine + CO2 (R00397, EC 4.1.1.12). Catalysed by aspartate 4-decarboxylase: asD.
L-Alanine <=> D-Alanine (R00401, EC 5.1.1.1). Catalysed by Alr-MurF fusion protein: alr.
Indole <=> L-Tryptophan. L-Tryptophan + H2O <=> Indole + Pyruvate + Ammonia (R00673, EC 4.1.99.1). Catalysed by tryptophanase: tnaA1 (Bovatus_01573).
Indole <=> L-Tryptophan. L-Serine + Indole <=> L-Tryptophan + H2O (R00674, EC 4.2.1.20). Catalysed by tryptophan synthase alpha chain: trpA; tryptophan synthase beta chain: trpB_1; tryptophan synthase beta chain: trpB_2.
Pyridoxal phosphate <=> Pyridoxamine phosphate. Pyridoxamine phosphate + H2O + Oxygen <=> Pyridoxal phosphate + Ammonia + Hydrogen peroxide (R00277, EC 1.4.3.5). Catalysed by pyridoxamine 5'-phosphate oxidase: pdxH.
Pyridoxamine phosphate <=> Pyridoxamine. ATP + Pyridoxamine <=> ADP + Pyridoxamine phosphate (R02493, EC 2.7.1.35). Catalysed by pyridoxine kinase: pdxK.
O-Phospho-L-serine <=> L-Cysteine. O-Phospho-L-serine + Hydrogen sulfide <=> L-Cysteine + Orthophosphate (R07274, EC 2.5.1.47). Catalysed by cysteine synthase: cysK1_1, cysK1_2.
Androstenedione <=> 5alpha-Androstane-3,17-dione. 5alpha-Androstane-3,17-dione + NADP+ <=> Androstenedione + NADPH + H+ (R10242, EC 1.3.1.22). Catalysed by 3-oxo-5-alpha-steroid 4-dehydrogenase 1: Bovatus_02113.
Thymidine <=> dTMP. ATP + Thymidine <=> ADP + dTMP (R01567, EC 2.7.1.21). Catalysed by thymidine kinase: tdk (Bovatus_02336).
dTTP <=> dTMP. dTTP + H2O <=> dTMP + Diphosphate (R11323, EC 3.6.1.-). Catalysed by nucleoside triphosphate pyrophosphatase: maf.
Thymidine <=> dTMP. dTMP + H2O <=> Thymidine + Orthophosphate (R01569, EC 3.1.3.5, 3.1.3.-). Catalysed by 5'-nucleotidase: yfkN_2; 5'/3'-nucleotidase: surE; pyrimidine 5'-nucleotidase: yfnB.
7,8-Diaminononanoate <=> 8-Amino-7-(carboxyamino)nonanoate. 7,8-Diaminononanoate + CO2 <=> 8-Amino-7-(carboxyamino)nonanoate (R12933, EC 6.3.3.3). Catalysed by dethiobiotin synthetase: bioD1.
Biotin <=> Biotinyl-5'-AMP. ATP + Biotin <=> Diphosphate + Biotinyl-5'-AMP (R01074, EC 6.3.4.15). Catalysed by BirA family transcriptional regulator, biotin operon repressor / biotin---[acetyl-CoA-carboxylase] ligase: birA (Bovatus_02302).
Biotinyl-5'-AMP <=> Holo-[carboxylase]. Biotinyl-5'-AMP + Apo-[carboxylase] <=> AMP + Holo-[carboxylase] (R05145, EC 6.3.4.15). Catalysed by BirA family transcriptional regulator, biotin operon repressor / biotin---[acetyl-CoA-carboxylase] ligase: birA.
HCO3- <=> CO2. HCO3- + H+ <=> CO2 + H2O (R10092, EC 4.2.1.1). Catalysed by carbonic anhydrase: mtcA1 (Bovatus_01763).
Starch <=> alpha-D-Glucose. Starch + H2O <=> D-Glucose + Starch (R01790, EC 3.2.1.3). Catalysed by glucan 1,4-alpha-glucosidase: Bovatus_03808, Bovatus_04772.
Starch <=> Dextrin. Starch <=> Dextrin + Maltose (R02112, EC 3.2.1.1). Catalysed by alpha-amylase: Bovatus_04538.
Maltodextrin <=> Maltose. Maltodextrin + H2O <=> Maltose (R11262, EC 3.2.1.1). Catalysed by alpha-amylase: Bovatus_04538.
Maltose <=> D-Glucose. Maltose + H2O <=> 2 D-Glucose (R00028, EC 3.2.1.20). Catalysed by alpha-glucosidase: Bovatus_00009, Bovatus_00960, Bovatus_02431, Bovatus_03166, yicI_6, yicI_10, Bovatus_04111, yicI_12.
Maltose <=> D-Glucose. Amylose + n D-Glucose <=> n Maltose (R05196, EC 2.4.1.25). Catalysed by 4-alpha-glucanotransferase: malQ.
Tetrahydrobiopterin <=> 7,8-Dihydrobiopterin. Tetrahydrobiopterin + NADP+ <=> 7,8-Dihydrobiopterin + NADPH + H+ (R11765, EC 1.5.1.3). Catalysed by dihydrofolate reductase: folA.
Naringenin 7-O-beta-D-glucoside <=> Naringin. Naringin + H2O <=> Naringenin 7-O-beta-D-glucoside + beta-L-Rhamnose (R13064, EC 3.2.1.40). Catalysed by alpha-L-rhamnosidase: Bovatus_00595, nanB, Bovatus_02291, Bovatus_03057, Bovatus_03221, Bovatus_03384, Bovatus_04332.
Naringenin <=> Naringenin 7-O-beta-D-glucoside. Naringenin 7-O-beta-D-glucoside + H2O <=> Naringenin + beta-D-Glucose (R13081, EC 3.2.1.21). Catalysed by beta-glucosidase: bglX_1, bglB_1, bglX_2, bglX_3, xyl3A_1, bglB_2, bglX_4, bglB_3, bglX_5, bglX_6, bglX_7, bglX_8, bglX_9, bglB_4, bglX_10, bglB_5, xyl3A_2, xyl3A_3, bglX_11.
N-Acetylneuraminate <=> N-Acetyl-D-mannosamine. N-Acetylneuraminate <=> N-Acetyl-D-mannosamine + Pyruvate (R01811, EC 4.1.3.3). Catalysed by N-acetylneuraminate lyase: nanA_1 (Bovatus_00650), nanA_2 (Bovatus_01544).
(S)-4-Hydroxymandelonitrile <=> Dhurrin. Dhurrin + H2O <=> (S)-4-Hydroxymandelonitrile + beta-D-Glucose (R10035, EC 3.2.1.21). Catalysed by beta-glucosidase: bglX_1, bglB_1, bglX_2, bglX_3, xyl3A_1, bglB_2, bglX_4, bglB_3, bglX_5, bglX_6, bglX_7, bglX_8, bglX_9, bglB_4, bglX_10, bglB_5, xyl3A_2, xyl3A_3, bglX_11.
N-Acylsphingosine <=> Glucosylceramide. Glucosylceramide + H2O <=> D-Glucose + N-Acylsphingosine (R01498, EC 3.2.1.45). Catalysed by glucosylceramidase: Bovatus_00021, Bovatus_03422.
Galactosylceramide <=> GM4. Galactosylceramide + N-Acetylneuraminate <=> GM4 + H2O (R04018, EC 3.2.1.18). Catalysed by sialidase-1: Bovatus_00310, nedA_1 (Bovatus_01539), nedA_2 (Bovatus_01543).
Galactosylceramide <=> Sulfatide. Sulfatide + H2O <=> Galactosylceramide + Sulfate (R04856, EC 3.1.6.8). Catalysed by arylsulfatase A: atsA_14 (Bovatus_03641).
Reduced FMN <=> FMN. Reduced FMN + NADP+ <=> FMN + NADPH + H+ (R05706, EC 1.5.1.39). Catalysed by FMN reductase [NAD(P)H]: nfrA2_2.
Propanoate <=> Propanoyl-CoA. ATP + Propanoate + CoA <=> ADP + Orthophosphate + Propanoyl-CoA (R00920, EC 6.2.1.13). Catalysed by acetate---CoA ligase (ADP-forming): Bovatus_03016.
Propanoate <=> Propanoyl-CoA. ATP + Propanoate + CoA <=> AMP + Diphosphate + Propanoyl-CoA (R00925, EC 6.2.1.1). Catalysed by acetyl-CoA synthetase: acsA.
Propanoate <=> Propanoyl phosphate. ATP + Propanoate <=> ADP + Propanoyl phosphate (R01353, EC 2.7.2.1). Catalysed by acetate kinase: ackA.
D-Tagatose 6-phosphate <=> D-Tagatose 1,6-bisphosphate. D-Tagatose 6-phosphate + ATP <=> D-Tagatose 1,6-bisphosphate + ADP (R03236, EC 2.7.1.11). Catalysed by 6-phosphofructokinase 1: pfkA_2; ATP-dependent phosphofructokinase / diphosphate-dependent phosphofructokinase: pfkA_3.
D-Tagatose 6-phosphate <=> D-Tagatose 1,6-bisphosphate. CTP + D-Tagatose 6-phosphate <=> CDP + D-Tagatose 1,6-bisphosphate (R03237, EC 2.7.1.11). Catalysed by 6-phosphofructokinase 1: pfkA_2.
D-Tagatose 6-phosphate <=> D-Tagatose 1,6-bisphosphate. UTP + D-Tagatose 6-phosphate <=> UDP + D-Tagatose 1,6-bisphosphate (R03238, EC 2.7.1.11). Catalysed by 6-phosphofructokinase 1: pfkA_2.
D-Tagatose 6-phosphate <=> D-Tagatose 1,6-bisphosphate. ITP + D-Tagatose 6-phosphate <=> IDP + D-Tagatose 1,6-bisphosphate (R03239, EC 2.7.1.11). Catalysed by 6-phosphofructokinase 1: pfkA_2.
myo-Inositol 4-phosphate <=> myo-Inositol. myo-Inositol 4-phosphate + H2O <=> myo-Inositol + Orthophosphate (R01186, EC 3.1.3.25). Catalysed by myo-inositol-1(or 4)-monophosphatase: suhB.
Agmatine <=> N-Carbamoylputrescine. Agmatine + H2O <=> N-Carbamoylputrescine + Ammonia (R01416, EC 3.5.3.12). Catalysed by agmatine deiminase: aguA_1 (Bovatus_00772).
N-Carbamoylputrescine <=> Putrescine. N-Carbamoylputrescine + H2O <=> Putrescine + CO2 + Ammonia (R01152, EC 3.5.1.53). Catalysed by N-carbamoylputrescine amidase: Bovatus_00773.
Putrescine <=> N-Acetylputrescine. Acetyl-CoA + Putrescine <=> CoA + N-Acetylputrescine (R01154, EC 2.3.1.57). Catalysed by diamine N-acetyltransferase: speG (Bovatus_00538).

This pathway is Metabolic pathways - Bacteroides ovatus.
KEGG pathway boa01100
